One subsystem of Path2Models BMID000000142321, a genome-scale metabolic model of Enterobacteriaceae bacterium (strain FGI 57): 1 reaction and 1 gene.
The model assigns no subsystems; reactions are grouped by the KEGG pathway of their KEGG reaction, so a group may be only a fragment of its pathway. Arrows are two-way because the pipeline did not curate directions.

- indole + D-glyceraldehyde 3-phosphate <=> (1S,2R)-1-C-(indol-3-yl)glycerol 3-phosphate(2-) in the intracellular. (1S,2R)-1-C-(indol-3-yl)glycerol 3-phosphate D-glyceraldehyde-3-phosphate-lyase (EC 4.1.2.8, 4.2.1.20), encoded by D782_2447.

Subsystem: Benzoxazinoid biosynthesis